One subsystem of Path2Models BMID000000140556, a genome-scale metabolic model of Thermus thermophilus (strain HB27 / ATCC BAA-163 / DSM 7039): 30 reactions and 65 genes.
The model assigns no subsystems; reactions are grouped by the KEGG pathway of their KEGG reaction, so a group may be only a fragment of its pathway. Arrows are two-way because the pipeline did not curate directions.

1. Succinate:CoA ligase (ADP-forming), EC 6.2.1.4, 6.2.1.5
   ADP + phosphate + succinyl-CoA(5-) <-> CoA + succinate(2-) + ATP  (intracellular)
   Genes: TTC0169 or TTC0170
   KEGG R00405

2. Succinate:(acceptor) oxidoreductase, EC 1.3.5.1, 1.3.99.1
   H(+) + succinate(2-) + FAD <-> H(+) + FADH2 + fumarate(2-)  (intracellular)
   Genes: TTC1089 or TTC1090 or TTC1091 or TTC1092
   KEGG R00408

3. (S)-malate hydro-lyase (fumarate-forming), EC 4.2.1.2
   H2O + fumarate(2-) <-> (S)-malate  (intracellular)
   Genes: TTC0190 or MetaCyc_GCAT_194_MONOMER
   KEGG R01082

4. (S)-malate:NAD+ oxidoreductase, EC 1.1.1.299, 1.1.1.37, 1.1.1.38
   H(+) + NADH(2-) + oxaloacetate <-> NAD(+) + (S)-malate  (intracellular)
   Genes: TTC0168 or MetaCyc_GCAT_172_MONOMER
   KEGG R00342

5. succinyl-CoA:malate CoA-transferase, EC 2.8.3.-
   succinyl-CoA(5-) + (S)-malate <-> (S)-malyl-CoA + succinate(2-)  (intracellular)
   Genes: TTC0169 or TTC0170
   KEGG R00406

6. (S)-3-Hydroxybutanoyl-CoA:NAD+ oxidoreductase, EC 1.1.1.157, 1.1.1.211, 1.1.1.35
   H(+) + NADH(2-) + acetoacetyl-CoA(4-) <-> (S)-3-hydroxybutanoyl-CoA(4-) + NAD(+)  (intracellular)
   Genes: TTC0534 or TTC0898
   KEGG R01975

7. (S)-3-Hydroxybutanoyl-CoA hydro-lyase, EC 4.2.1.-, 4.2.1.116, 4.2.1.17, 4.2.1.55
   H2O + crotonoyl-CoA(4-) <-> (S)-3-hydroxybutanoyl-CoA(4-)  (intracellular)
   Genes: TTC1768 or MetaCyc_GCAT_617_MONOMER
   KEGG R03026

8. 5-methyltetrahydrofolate:NAD+ oxidoreductase, EC 1.5.1.20
   H(+) + NADH(2-) + (6R)-5,10-methylenetetrahydrofolate <-> 5-methyltetrahydrofolate(2-) + NAD(+)  (intracellular)
   Genes: TTC1656 or MetaCyc_GCAT_1686_MONOMER
   KEGG R07168

9. isocitrate hydro-lyase (cis-aconitate-forming), EC 4.2.1.3
   H2O + cis-aconitate(3-) <-> isocitrate(3-)  (intracellular)
   Genes: TTC0374
   KEGG R01900

10. Isocitrate:NADP+ oxidoreductase (decarboxylating), EC 1.1.1.42
   CO(2) + 2-oxoglutarate + NADPH <-> NADP(+) + isocitrate(3-)  (intracellular)
   Genes: TTC1172
   KEGG R00267

11. 5,10-methylenetetrahydrofolate:NADP+ oxidoreductase, EC 1.5.1.5
   (6R)-5,10-methylenetetrahydrofolate + NADP(+) <-> (6R)-5,10-methenyltetrahydrofolate + NADPH  (intracellular)
   Genes: TTC0755 or MetaCyc_GCAT_767_MONOMER
   KEGG R01220

12. 5,10-Methenyltetrahydrofolate 5-hydrolase (decyclizing), EC 3.5.4.9, 6.3.4.3
   H2O + (6R)-5,10-methenyltetrahydrofolate <-> H(+) + 10-formyltetrahydrofolate(2-)  (intracellular)
   Genes: TTC0755 or MetaCyc_GCAT_767_MONOMER
   KEGG R01655

13. Formate:tetrahydrofolate ligase (ADP-forming), EC 3.5.4.9, 6.3.4.3
   ATP + formate + (6S)-5,6,7,8-tetrahydrofolate <-> 10-formyltetrahydrofolate(2-) + ADP + phosphate  (intracellular)
   Genes: TTC1707 or TTC0459 or TTC0561 or MetaCyc_GCAT_1740_MONOMER
   KEGG R00943

14. formate:NADP+ oxidoreductase, EC 1.2.1.2, 1.2.1.43
   formate + NADP(+) <-> CO(2) + NADPH  (intracellular)
   Genes: MetaCyc_GCAT_2173_MONOMER
   KEGG R00134

15. 2-oxoglutarate:ferredoxin oxidoreductase (decarboxylating), EC 1.2.7.3
   2 H(+) + CO(2) + 2 reduced ferredoxin + succinyl-CoA(5-) <-> CoA + 2 oxidized ferredoxin + 2-oxoglutarate  (intracellular)
   Genes: TTC1591 or TTC1592 or TTC1698 or TTC1699 or TTC1700 or TTC1753
   KEGG R01197

16. pyruvate:ferredoxin 2-oxidoreductase (CoA-acetylating), EC 1.2.7.-, 1.2.7.1
   H(+) + CO(2) + reduced ferredoxin + acetyl-CoA(4-) <-> CoA + oxidized ferredoxin + pyruvate  (intracellular)
   Genes: TTC0568 or TTC0569 or TTC1700 or TTC1753 or TTC1754 or TTC1801 or TTC1802
   KEGG R01196

17. ATP:pyruvate,phosphate phosphotransferase, EC 2.7.9.1
   pyruvate + ATP + phosphate <-> H(+) + diphosphate(3-) + AMP + phosphoenolpyruvate  (intracellular)
   Genes: TTC0304 or MetaCyc_GCAT_313_MONOMER
   KEGG R00206

18. phosphate:oxaloacetate carboxy-lyase (adding phosphate;phosphoenolpyruvate-forming), EC 4.1.1.31
   H(+) + oxaloacetate + phosphate <-> CO(2) + H2O + phosphoenolpyruvate  (intracellular)
   Genes: TTC0260 or TTC1709
   KEGG R00345

19. ATP:pyruvate,water phosphotransferase, EC 2.7.9.2
   H2O + pyruvate + ATP <-> 2 H(+) + AMP + phosphoenolpyruvate + phosphate  (intracellular)
   Genes: TTC1136 or TTC1611 or MetaCyc_GCAT_1149_MONOMER
   KEGG R00199

20. Acetate:CoA ligase (AMP-forming), EC 6.2.1.1
   diphosphate(3-) + AMP + acetyl-CoA(4-) <-> CoA + acetate + ATP  (intracellular)
   Genes: TTC0884 or TTC0885 or TTC0886 or TTC0919 or MetaCyc_GCAT_896_MONOMER or MetaCyc_GCAT_897_MONOMER or MetaCyc_GCAT_898_MONOMER or MetaCyc_GCAT_931_MONOMER
   KEGG R00235

21. ATP:acetate phosphotransferase, EC 2.7.2.1, 2.7.2.15
   acetyl phosphate(2-) + ADP <-> acetate + ATP  (intracellular)
   Genes: MetaCyc_GCAT_141_MONOMER
   KEGG R00315

22. Pyruvate:carbon-dioxide ligase (ADP-forming), EC 6.4.1.1
   pyruvate + ATP + bicarbonate <-> H(+) + oxaloacetate + ADP + phosphate  (intracellular)
   Genes: MetaCyc_GCAT_770_MONOMER
   KEGG R00344

23. acetyl-CoA:oxaloacetate C-acetyltransferase [(pro-S)-carboxymethyl-forming, ADP-phosphorylating], EC 2.3.3.8, 4.1.3.6
   CoA + citrate + ATP <-> acetyl-CoA(4-) + oxaloacetate + ADP + phosphate  (intracellular)
   Genes: TTC0978
   KEGG R00352

24. Acetyl-CoA:acetyl-CoA C-acetyltransferase, EC 2.3.1.16, 2.3.1.9
   CoA + acetoacetyl-CoA(4-) <-> 2 acetyl-CoA(4-)  (intracellular)
   Genes: TTC0191 or TTC0330
   KEGG R00238

25. Acetyl-CoA:carbon-dioxide ligase (ADP-forming), EC 6.4.1.2
   H(+) + malonyl-CoA(5-) + ADP + phosphate <-> acetyl-CoA(4-) + ATP + bicarbonate  (intracellular)
   Genes: TTC0758 or TTC0759 or TTC1408 or TTC1409
   KEGG R00742

26. acetyl-CoA:phosphate acetyltransferase, EC 2.3.1.8
   CoA + acetyl phosphate(2-) <-> acetyl-CoA(4-) + phosphate  (intracellular)
   KEGG R00230

27. citrate hydro-lyase (cis-aconitate-forming), EC 4.2.1.3, 4.2.1.4
   H2O + cis-aconitate(3-) <-> citrate  (intracellular)
   Genes: TTC0374 or MetaCyc_GCAT_384_MONOMER
   KEGG R01325

28. (R)-Methylmalonyl-CoA CoA-carbonylmutase, EC 5.4.99.2
   succinyl-CoA(5-) <-> (R)-methylmalonyl-CoA(5-)  (intracellular)
   Genes: TTC0676 or TTC0677 or TTC0882
   KEGG R00833

29. Methylmalonyl-CoA epimerase, EC 5.1.99.1
   (R)-methylmalonyl-CoA(5-) <-> (S)-methylmalonyl-CoA(5-)  (intracellular)
   Genes: TTC0024
   KEGG R02765

30. 3-Hydroxypropionyl-CoA hydro-lyase, EC 4.2.1.116, 4.2.1.17
   H2O + acryloyl-CoA(4-) <-> 3-hydroxypropanoyl-CoA(4-)  (intracellular)
   Genes: TTC1768
   KEGG R03045

Genes: TTC0884, TTC0885, TTC0886, TTC0919, MetaCyc_GCAT_896_MONOMER, MetaCyc_GCAT_897_MONOMER, MetaCyc_GCAT_898_MONOMER, MetaCyc_GCAT_931_MONOMER, TTC1591, TTC1592, TTC1698, TTC1699, TTC1700, TTC1753, TTC0169, TTC0170, TTC0190, MetaCyc_GCAT_194_MONOMER, TTC0374, MetaCyc_GCAT_384_MONOMER, TTC0168, MetaCyc_GCAT_172_MONOMER, TTC0534, TTC0898, TTC1768, MetaCyc_GCAT_617_MONOMER, TTC0191, TTC0330, TTC0676, TTC0677, TTC0882, TTC0024, TTC1172, TTC0260, TTC1709, TTC0304, MetaCyc_GCAT_313_MONOMER, TTC1136, TTC1611, MetaCyc_GCAT_1149_MONOMER, TTC0758, TTC0759, TTC1408, TTC1409, TTC1089, TTC1090, TTC1091, TTC1092, TTC1656, MetaCyc_GCAT_1686_MONOMER, TTC0755, MetaCyc_GCAT_767_MONOMER, TTC1707, TTC0459, TTC0561, MetaCyc_GCAT_1740_MONOMER, TTC0568, TTC0569, TTC1754, TTC1801, TTC1802, TTC0978, MetaCyc_GCAT_770_MONOMER, MetaCyc_GCAT_2173_MONOMER, MetaCyc_GCAT_141_MONOMER

Subsystem: Carbon fixation pathways in prokaryotes